Selenocompound metabolism in an organism or community that the file does not name
Subsystem of Model Exported from COBRA Toolbox (emilpaulitz/PCM), a genome-scale metabolic model of an organism or community that the file does not name. It holds 15 reactions and 11 genes.

1. Diffusion of selenate (analogously to SO4) (Tr_SeO4)
   Selenate [cytosol] ⇌ Selenate [chloroplast]

2. ATP:selenate adenylyltransferase (R04929), EC 2.7.7.4
   Adenosine 5-triphosphate + H+, proton + Selenate → Diphosphate, Pyrophosphate + Adenylyl selenate  (chloroplast)
   Genes: At4g14680 or At5g43780 or At3g22890 or At1g19920
   KEGG R04929; MetaNetX MNXR188836
   Note: Imported from aragem model, gpr from Uniprot

3. hydrogen selenide:NADP+ oxidoreductase (R03596), EC 1.8.1.9
   3 Nicotinamide adenine dinucleotide phosphate - reduced + 5 H+, proton + Selenite → 3 H2O, water + 3 Nicotinamide adenine dinucleotide phosphate + Hydrogen selenide  (chloroplast)
   Genes: ATAre_2_2G40470
   KEGG R03596; MetaNetX MNXR108282

4. Hydrogen-sulfide:ferredoxin oxidoreductase (R03600), EC 1.8.7.1
   3 H2O, water + 6 Oxidized ferredoxin + Hydrogen selenide ⇌ 8 H+, proton + 6 Reduced ferredoxin + Selenite  (chloroplast)
   Genes: ATAre_2_5G13440
   KEGG R03600; MetaNetX MNXR104324

5. L-selenocysteine selenide-lyase (L-alanine-forming) (R03599), EC 4.4.1.16
   Nicotinamide adenine dinucleotide - reduced + H+, proton + L-Selenocysteine ⇌ Nicotinamide adenine dinucleotide + L-Alanine + Hydrogen selenide  (chloroplast)
   Genes: ATAre_2_1G17280
   KEGG R03599; MetaNetX MNXR148253

6. O3-Acetyl-L-serine acetate-lyase (adding hydrogen sulfide) (R03601), EC 2.5.1.47
   O-Acetyl-L-serine + Hydrogen selenide → Acetate + H+, proton + L-Selenocysteine  (chloroplast)
   Genes: ATAre_2_2G42570
   KEGG R03601; MetaNetX MNXR152862

7. S-adenosyl-L-methionine:thiol S-methyltransferase (R04931), EC 2.1.1.9
   S-Adenosylmethionine + L-Selenocysteine ⇌ Adenosylhomocysteine + H+, proton + Se-Methyl-L-selenocysteine  (chloroplast)
   Genes: Q4VNK0
   KEGG R04931; MetaNetX MNXR195790

8. S-adenosyl-L-methionine:methaneselenol Se-methyltransferase (R09369), EC 2.1.1.-
   S-Adenosylmethionine + Methaneselenol ⇌ Adenosylhomocysteine + H+, proton + Dimethyl selenide  (chloroplast)
   KEGG R09369; MetaNetX MNXR112797

9. Se-methyl-L-selenocysteine methaneselenol-lyase (deaminating; pyruvate-forming) (R09366), EC 4.4.1.1, 4.4.1.13
   H2O, water + Se-Methyl-L-selenocysteine → Ammonia + Pyruvate + Methaneselenol  (chloroplast)
   Genes: At3g57050
   KEGG R09366; MetaNetX MNXR191358

10. plant cystathionine gamma-synthase (SeCTHS_h), EC 2.5.1.48
   O-Phosphohomoserine + L-Selenocysteine → Orthophosphate + L-Selenocystathionine  (chloroplast)
   Genes: At3g01120

11. selenocystathionine L-homocysteine-lyase (deaminating) (R04941), EC 4.4.1.13
   H2O, water + L-Selenocystathionine → Ammonia + Pyruvate + Selenohomocysteine  (chloroplast)
   Genes: At3g57050
   KEGG R04941; MetaNetX MNXR104316

12. Transport of Selenohomocysteine (Tr_SeHcys)
   Selenohomocysteine [chloroplast] → Selenohomocysteine [cytosol]

Boundary reactions, cytosol, both ways: Selenate.

Boundary reactions, cytosol, leaves the system: Selenohomocysteine.

Boundary reactions, chloroplast, leaves the system: Dimethyl selenide.

Genes: ATAre_2_2G40470, ATAre_2_5G13440, ATAre_2_2G42570, ATAre_2_1G17280, At4g14680, At5g43780, At3g22890, At1g19920, At3g57050, At3g01120, Q4VNK0